Pathway: Microbial metabolism in diverse environments - Blautia producta (part 2 of 2)
KEGG pathway bpro01120
Organism: Blautia producta (Prokaryotes > Bacteria > Clostridia > Blautia)
The steps and any description are KEGG's general ones. This genome's genes are matched to them by orthology.

[Further reactions]
* Acetate <=> Acetyl-CoA. ATP + Acetate + CoA <=> ADP + Acetyl-CoA + Orthophosphate (R00229, EC 6.2.1.13). Catalysed by acetate---CoA ligase (ADP-forming): PMF13cell1_02652.
* Glycolate <=> Glyoxylate. Glycolate + NAD+ <=> Glyoxylate + NADH + H+ (R00717, EC 1.1.1.29). Catalysed by glycerate dehydrogenase: hprA_1, hprA_4, hprA_5.
* Pyruvate <=> Phosphoenolpyruvate. ATP + Pyruvate <=> ADP + Phosphoenolpyruvate (R00200, EC 2.7.1.40). Catalysed by pyruvate kinase: pyk (PMF13cell1_02783).
* 3-Phosphonopyruvate <=> Phosphonoacetaldehyde. 3-Phosphonopyruvate <=> Phosphonoacetaldehyde + CO2 (R04053, EC 4.1.1.82). Catalysed by phosphonopyruvate decarboxylase: mdlC (PMF13cell1_05127).
* Phosphonoacetaldehyde <=> Acetaldehyde. Phosphonoacetaldehyde + H2O <=> Acetaldehyde + Orthophosphate (R00747, EC 3.11.1.1). Catalysed by phosphonoacetaldehyde hydrolase: phnX (PMF13cell1_01419).
* Pyruvate <=> Acetyl-CoA. Acetyl-CoA + Formate <=> CoA + Pyruvate (R00212, EC 2.3.1.54). Catalysed by formate C-acetyltransferase: pflB_1 (PMF13cell1_03518), pflB_2 (PMF13cell1_03525).
* (S)-3-Hydroxybutanoyl-CoA <=> Acetoacetyl-CoA. (S)-3-Hydroxybutanoyl-CoA + NADP+ <=> Acetoacetyl-CoA + NADPH + H+ (R01976, EC 1.1.1.157). Catalysed by 3-hydroxybutyryl-CoA dehydrogenase: hbd.
* L-Glutamate <=> L-Glutamine. 2 L-Glutamate + NADP+ <=> L-Glutamine + 2-Oxoglutarate + NADPH + H+ (R00114, EC 1.4.1.13). Catalysed by glutamate synthase (NADPH) large chain: gltB_2; glutamate synthase (NADPH) small chain: gltB_1, gltD_1, gltD_3.
* L-Glutamate <=> 2-Oxoglutarate. L-Glutamate + NAD+ + H2O <=> 2-Oxoglutarate + Ammonia + NADH + H+ (R00243, EC 1.4.1.3). Catalysed by glutamate dehydrogenase (NAD(P)+): gdhA, rocG.
* L-Glutamate <=> L-Glutamyl-tRNA(Glu). tRNA(Glu) + L-Glutamate + ATP <=> L-Glutamyl-tRNA(Glu) + Diphosphate + AMP (R05578, EC 6.1.1.17). Catalysed by glutamyl-tRNA synthetase: gltX (PMF13cell1_04729).
* L-Glutamyl-tRNA(Glu) <=> (S)-4-Amino-5-oxopentanoate. L-Glutamyl-tRNA(Glu) + NADPH + H+ <=> (S)-4-Amino-5-oxopentanoate + tRNA(Glu) + NADP+ (R04109, EC 1.2.1.70). Catalysed by glutamyl-tRNA reductase: hemA (PMF13cell1_04246).
* (S)-4-Amino-5-oxopentanoate <=> 5-Aminolevulinate. 5-Aminolevulinate <=> (S)-4-Amino-5-oxopentanoate (R02272, EC 5.4.3.8). Catalysed by glutamate-1-semialdehyde 2,1-aminomutase: hemL (PMF13cell1_04242).
* 5-Aminolevulinate <=> Porphobilinogen. 2 5-Aminolevulinate <=> Porphobilinogen + 2 H2O (R00036, EC 4.2.1.24). Catalysed by porphobilinogen synthase: hemB (PMF13cell1_04243).
* Hydroxymethylbilane <=> Uroporphyrinogen III. Hydroxymethylbilane <=> Uroporphyrinogen III + H2O (R03165, EC 4.2.1.75). Catalysed by uroporphyrinogen III methyltransferase / synthase: nasF (PMF13cell1_04244).
* Uroporphyrinogen III <=> Precorrin 2. 2 S-Adenosyl-L-methionine + Uroporphyrinogen III <=> 2 S-Adenosyl-L-homocysteine + Precorrin 2 (R03194, EC 2.1.1.107). Catalysed by uroporphyrinogen III methyltransferase / synthase: nasF.
* Glycerone phosphate <=> Methylglyoxal. Glycerone phosphate <=> Methylglyoxal + Orthophosphate (R01016, EC 4.2.3.3). Catalysed by methylglyoxal synthase: mgsA_1 (PMF13cell1_03129), mgsA_2 (PMF13cell1_03843), mgsA_3 (PMF13cell1_04151).
* D-Fructose 6-phosphate <=> D-Fructose 1,6-bisphosphate. Diphosphate + D-Fructose 6-phosphate <=> Orthophosphate + D-Fructose 1,6-bisphosphate (R00764, EC 2.7.1.90). Catalysed by ATP-dependent phosphofructokinase / diphosphate-dependent phosphofructokinase: pfp_1, pfp_2.
* D-Ribose 5-phosphate <=> 5-Phospho-alpha-D-ribose 1-diphosphate. ATP + D-Ribose 5-phosphate <=> AMP + 5-Phospho-alpha-D-ribose 1-diphosphate (R01049, EC 2.7.6.1). Catalysed by ribose-phosphate pyrophosphokinase: prs_1 (PMF13cell1_00052), prs_2 (PMF13cell1_04300).
* Glutaconyl-1-CoA <=> Crotonoyl-CoA. Glutaconyl-1-CoA <=> Crotonoyl-CoA + CO2 (R03028, EC 1.3.8.6, 7.2.4.5). Catalysed by carboxybiotin decarboxylase: gcdB (PMF13cell1_04189); glutaconyl-CoA/methylmalonyl-CoA decarboxylase subunit gamma: gcdC (PMF13cell1_04190); glutaconyl-CoA/methylmalonyl-CoA decarboxylase subunit delta: PMF13cell1_04191.
* L-Serine <=> O-Acetyl-L-serine. L-Serine + Acetyl-CoA <=> O-Acetyl-L-serine + CoA (R00586, EC 2.3.1.30). Catalysed by serine O-acetyltransferase: cysE (PMF13cell1_02720).
* Hydrogen sulfide + O-Acetyl-L-serine <=> Acetate + L-Cysteine. O-Acetyl-L-serine + Hydrogen sulfide <=> L-Cysteine + Acetate (R00897, EC 2.5.1.47). Catalysed by cysteine synthase: cysK (PMF13cell1_03038).
* L-Serine <=> 5,10-Methylenetetrahydromethanopterin. L-Serine + 5,6,7,8-Tetrahydromethanopterin <=> 5,10-Methylenetetrahydromethanopterin + Glycine + H2O (R09099, EC 2.1.2.1). Catalysed by glycine hydroxymethyltransferase: glyA.
* 2-Phospho-D-glycerate <=> 3-Phospho-D-glycerate (R01518, EC 5.4.2.12). Catalysed by 2,3-bisphosphoglycerate-independent phosphoglycerate mutase: gpmI_2 (PMF13cell1_04659); 2,3-bisphosphoglycerate-independent phosphoglycerate mutase: gpmI_1 (PMF13cell1_00910).
* alpha-D-Glucose 6-phosphate <=> beta-D-Fructose 6-phosphate (R02740, EC 5.3.1.9). Catalysed by glucose-6-phosphate isomerase: pgi_1, pgi_2.
* 4-Hydroxybenzoate <=> Phenol. 4-Hydroxybenzoate <=> Phenol + CO2 (R01238, EC 4.1.1.61). Catalysed by flavin prenyltransferase: ecdB (PMF13cell1_02954).
* Methylamine <=> N-Methyl-L-glutamate. Methylamine + L-Glutamate <=> Ammonia + N-Methyl-L-glutamate (R01586, EC 2.1.1.21). Catalysed by methylamine---glutamate N-methyltransferase subunit C: gltA_1 (PMF13cell1_01335).
* 2-Dehydro-3-deoxy-D-gluconate <=> (4S)-4,6-Dihydroxy-2,5-dioxohexanoate. 2-Dehydro-3-deoxy-D-gluconate + NAD+ <=> (4S)-4,6-Dihydroxy-2,5-dioxohexanoate + NADH + H+ (R01542, EC 1.1.1.127). Catalysed by 2-dehydro-3-deoxy-D-gluconate 5-dehydrogenase: kduD_2 (PMF13cell1_04770).
* L-Aspartate 4-semialdehyde <=> (2S,4S)-4-Hydroxy-2,3,4,5-tetrahydrodipicolinate. L-Aspartate 4-semialdehyde + Pyruvate <=> (2S,4S)-4-Hydroxy-2,3,4,5-tetrahydrodipicolinate + H2O (R10147, EC 4.3.3.7). Catalysed by 4-hydroxy-tetrahydrodipicolinate synthase: dapA_1 (PMF13cell1_00923), dapA_2 (PMF13cell1_03766).
* Xanthine <=> Urate. Xanthine + NAD+ + H2O <=> Urate + NADH + H+ (R02103, EC 1.17.1.4). Catalysed by xanthine dehydrogenase molybdenum-binding subunit: xdhA_4 (PMF13cell1_04739); xanthine dehydrogenase FAD-binding subunit: ndhF_3 (PMF13cell1_04738); xanthine dehydrogenase iron-sulfur-binding subunit: cdhC (PMF13cell1_04737).
* Urea <=> HCO3- + Ammonia. Urea + 2 H2O <=> HCO3- + 2 Ammonia (R13420, EC 3.5.1.5). Catalysed by urease subunit alpha: ureC (PMF13cell1_01087); urease subunit gamma: ureA_2 (PMF13cell1_01089); urease subunit gamma/beta: ureA_1 (PMF13cell1_01088).
* Ammonia <=> L-Glutamine. ATP + L-Glutamate + Ammonia <=> ADP + Orthophosphate + L-Glutamine (R00253, EC 6.3.1.2). Catalysed by glutamine synthetase: glnA1 (PMF13cell1_01115), glnA_1 (PMF13cell1_01450), glnA_2 (PMF13cell1_01492), glnA_3 (PMF13cell1_01985).
* Acrylic acid <=> Acrylamide. Acrylic acid + Ammonia <=> Acrylamide + H2O (R05551, EC 3.5.1.4). Catalysed by amidase: fmdA (PMF13cell1_01233).
* 3'-Phosphoadenylyl sulfate <=> Adenylyl sulfate. 3'-Phosphoadenylyl sulfate + H2O <=> Adenylyl sulfate + Orthophosphate (R00508, EC 3.1.3.7). Catalysed by bifunctional oligoribonuclease and PAP phosphatase NrnA: nrnA (PMF13cell1_02999).
* Hydrogen sulfide <=> Sulfite. Sulfite + 3 NADH + 3 H+ <=> Hydrogen sulfide + 3 NAD+ + 3 H2O (R10146). Catalysed by anaerobic sulfite reductase subunit C: asrC_1; anaerobic sulfite reductase subunit A: asrA_2; anaerobic sulfite reductase subunit B: asrB_2.
* Thiosulfate <=> Sulfite. Thiosulfate + Cyanide ion <=> Sulfite + Thiocyanate (R01931, EC 2.8.1.1). Catalysed by thiosulfate sulfurtransferase: pspE (PMF13cell1_05419).
* Parapyruvate <=> Pyruvate. Parapyruvate <=> 2 Pyruvate (R00008, EC 4.1.3.17). Catalysed by 4-hydroxy-4-methyl-2-oxoglutarate aldolase: proA_2 (PMF13cell1_01513).
* Carbamoyl phosphate <=> Ammonia + CO2. ATP + Ammonia + HCO3- <=> ADP + Carbamoyl phosphate + H2O (R00150, EC 2.7.2.2). Catalysed by carbamate kinase: arcC1_1 (PMF13cell1_02751), arcC1_2 (PMF13cell1_04944).
* UDP-glucose <=> UDP-glucuronate. UDP-glucose + H2O + 2 NAD+ <=> UDP-glucuronate + 2 NADH + 2 H+ (R00286, EC 1.1.1.22). Catalysed by UDPglucose 6-dehydrogenase: ugd_1 (PMF13cell1_00158), ugd_2 (PMF13cell1_05067).
* 4-Carboxy-4-hydroxy-2-oxoadipate <=> Pyruvate + Oxaloacetate. 4-Carboxy-4-hydroxy-2-oxoadipate <=> Oxaloacetate + Pyruvate (R00350, EC 4.1.3.17). Catalysed by 4-hydroxy-4-methyl-2-oxoglutarate aldolase: proA_2.
* (R)-Lactate <=> Pyruvate. (R)-Lactate + NAD+ <=> Pyruvate + NADH + H+ (R00704, EC 1.1.1.28). Catalysed by D-lactate dehydrogenase: ldhA (PMF13cell1_04574).
* Ethanol <=> Acetaldehyde. Ethanol + NADP+ <=> Acetaldehyde + NADPH + H+ (R00746, EC 1.1.1.2). Catalysed by alcohol dehydrogenase (NADP+): PMF13cell1_01708.
* Ethanol <=> Acetaldehyde. Ethanol + NAD+ <=> Acetaldehyde + NADH + H+ (R00754, EC 1.1.1.1). Catalysed by acetaldehyde dehydrogenase / alcohol dehydrogenase: adhE_1.
* D-Fructose 1-phosphate <=> Glycerone phosphate. D-Fructose 1-phosphate <=> Glycerone phosphate + D-Glyceraldehyde (R02568, EC 4.1.2.13). Catalysed by fructose-bisphosphate aldolase, class I: fda.
* alpha-D-Glucose <=> beta-D-Glucose (R01602, EC 5.1.3.3). Catalysed by aldose 1-epimerase: mro (PMF13cell1_03628).
* beta-D-Glucose <=> beta-D-Glucose 6-phosphate. ATP + beta-D-Glucose <=> ADP + beta-D-Glucose 6-phosphate (R01600, EC 2.7.1.2). Catalysed by glucokinase: glcK_1 (PMF13cell1_00799), glcK_3 (PMF13cell1_04845), glcK_4 (PMF13cell1_05332).
* alpha-D-Glucose <=> alpha-D-Glucose 6-phosphate. ATP + alpha-D-Glucose <=> ADP + alpha-D-Glucose 6-phosphate (R01786, EC 2.7.1.2). Catalysed by glucokinase: glcK_1, glcK_3, glcK_4.
* D-Glucose 1-phosphate <=> alpha-D-Glucose 6-phosphate (R00959, EC 5.4.2.2). Catalysed by phosphoglucomutase: pgcA (PMF13cell1_02484); phosphomannomutase / phosphoglucomutase: algC (PMF13cell1_03479).
* Butanal <=> Butanoyl-CoA. Butanal + CoA + NAD+ <=> Butanoyl-CoA + NADH + H+ (R01172, EC 1.2.1.10). Catalysed by acetaldehyde dehydrogenase (acetylating): adhE_3; acetaldehyde dehydrogenase / alcohol dehydrogenase: adhE_1.
* Butanoyl-CoA <=> Crotonoyl-CoA. Butanoyl-CoA + NAD+ <=> Crotonoyl-CoA + NADH + H+ (R01171, EC 1.3.1.44). Catalysed by enoyl-[acyl-carrier protein] reductase / trans-2-enoyl-CoA reductase (NAD+): fabV (PMF13cell1_03010).
* Butanoyl-CoA <=> Crotonoyl-CoA. Butanoyl-CoA + FAD <=> FADH2 + Crotonoyl-CoA (R01175, EC 1.3.8.1). Catalysed by butyryl-CoA dehydrogenase: bcd (PMF13cell1_01498).
* myo-Inositol <=> 2,4,6/3,5-Pentahydroxycyclohexanone. myo-Inositol + NAD+ <=> 2,4,6/3,5-Pentahydroxycyclohexanone + NADH + H+ (R01183, EC 1.1.1.18). Catalysed by myo-inositol 2-dehydrogenase / D-chiro-inositol 1-dehydrogenase: iolG_2 (PMF13cell1_02180), idhA_1 (PMF13cell1_02371), iolG_3 (PMF13cell1_05204).
* 3D-3,5/4-Trihydroxycyclohexane-1,2-dione <=> 5-Deoxy-D-glucuronate. 3D-3,5/4-Trihydroxycyclohexane-1,2-dione + H2O <=> 5-Deoxy-D-glucuronate (R08603, EC 3.7.1.22). Catalysed by 3D-(3,5/4)-trihydroxycyclohexane-1,2-dione acylhydrolase (decyclizing): iolD (PMF13cell1_05556).
* 5-Deoxy-D-glucuronate <=> 2-Deoxy-5-keto-D-gluconic acid (R08503, EC 5.3.1.30). Catalysed by 5-deoxy-glucuronate isomerase: iolB (PMF13cell1_05555).
* 2-Deoxy-5-keto-D-gluconic acid <=> 2-Deoxy-5-keto-D-gluconic acid 6-phosphate. 2-Deoxy-5-keto-D-gluconic acid + ATP <=> 2-Deoxy-5-keto-D-gluconic acid 6-phosphate + ADP (R05661, EC 2.7.1.92). Catalysed by 5-dehydro-2-deoxygluconokinase: iolC_2 (PMF13cell1_05557).
* Benzoyl phosphate <=> Benzoate. Benzoyl phosphate + H2O <=> Benzoate + Orthophosphate (R01421, EC 3.6.1.7). Catalysed by acylphosphatase: acyP (PMF13cell1_02170).
* D-Glucuronate <=> D-Fructuronate (R01482, EC 5.3.1.12). Catalysed by glucuronate isomerase: uxaC.
* O-Phospho-L-homoserine <=> L-Threonine. O-Phospho-L-homoserine + H2O <=> L-Threonine + Orthophosphate (R01466, EC 4.2.3.1). Catalysed by threonine synthase: thrC (PMF13cell1_03625).
* L-Threonine <=> Glycine. L-Threonine <=> Glycine + Acetaldehyde (R00751, EC 4.1.2.48). Catalysed by threonine aldolase: ltaE (PMF13cell1_01236).
* L-Homoserine <=> L-Aspartate 4-semialdehyde. L-Homoserine + NAD+ <=> L-Aspartate 4-semialdehyde + NADH + H+ (R01773, EC 1.1.1.3). Catalysed by homoserine dehydrogenase: hom_1 (PMF13cell1_00911), hom_2 (PMF13cell1_03226).
* L-Homoserine <=> L-Aspartate 4-semialdehyde. L-Homoserine + NADP+ <=> L-Aspartate 4-semialdehyde + NADPH + H+ (R01775, EC 1.1.1.3). Catalysed by homoserine dehydrogenase: hom_1, hom_2.
* L-Homoserine <=> O-Succinyl-L-homoserine. Succinyl-CoA + L-Homoserine <=> CoA + O-Succinyl-L-homoserine (R01777, EC 2.3.1.46). Catalysed by homoserine O-succinyltransferase/O-acetyltransferase: metA (PMF13cell1_04853).
* L-Rhamnose <=> L-Rhamnulose (R02437, EC 5.3.1.14). Catalysed by L-rhamnose isomerase: rhaA (PMF13cell1_02019).
* L-Rhamnulose <=> L-Rhamnulose 1-phosphate. ATP + L-Rhamnulose <=> ADP + L-Rhamnulose 1-phosphate (R03014, EC 2.7.1.5). Catalysed by rhamnulokinase: rhaB_1 (PMF13cell1_02018), rhaB_2 (PMF13cell1_02383).
* L-Rhamnulose 1-phosphate <=> (S)-Lactaldehyde + Glycerone phosphate. L-Rhamnulose 1-phosphate <=> Glycerone phosphate + (S)-Lactaldehyde (R02263, EC 4.1.2.19). Catalysed by rhamnulose-1-phosphate aldolase: rhaD (PMF13cell1_02020).
* (S)-Lactate <=> Pyruvate. (S)-Lactate + NAD+ <=> Pyruvate + NADH + H+ (R00703, EC 1.1.1.27). Catalysed by L-lactate dehydrogenase: ldhP (PMF13cell1_01669).
* 2-Dehydro-3-deoxy-L-rhamnonate <=> (S)-Lactaldehyde. 2-Dehydro-3-deoxy-L-rhamnonate <=> (S)-Lactaldehyde + Pyruvate (R02261, EC 4.1.2.53). Catalysed by 2-dehydro-3-deoxy-L-rhamnonate aldolase: rhmA (PMF13cell1_02925).
* D-Mannonate <=> D-Fructuronate. D-Mannonate + NAD+ <=> D-Fructuronate + NADH + H+ (R02454, EC 1.1.1.57). Catalysed by fructuronate reductase: mtlK (PMF13cell1_01733).
* 6-Hydroxyhexanoic acid <=> Adipate semialdehyde. 6-Hydroxyhexanoic acid + NADP+ <=> Adipate semialdehyde + NADPH + H+ (R05231, EC 1.1.1.2). Catalysed by alcohol dehydrogenase (NADP+): PMF13cell1_01708.
* N-Succinyl-LL-2,6-diaminoheptanedioate <=> LL-2,6-Diaminoheptanedioate. N-Succinyl-LL-2,6-diaminoheptanedioate + H2O <=> Succinate + LL-2,6-Diaminoheptanedioate (R02734, EC 3.5.1.18). Catalysed by succinyl-diaminopimelate desuccinylase: ylmB (PMF13cell1_00390), PMF13cell1_04810.
* LL-2,6-Diaminoheptanedioate <=> meso-2,6-Diaminoheptanedioate (R02735, EC 5.1.1.7). Catalysed by diaminopimelate epimerase: dapF_1 (PMF13cell1_05171), dapF_2 (PMF13cell1_05521).
* meso-2,6-Diaminoheptanedioate <=> L-Lysine. meso-2,6-Diaminoheptanedioate <=> L-Lysine + CO2 (R00451, EC 4.1.1.20). Catalysed by diaminopimelate decarboxylase: lysA_1 (PMF13cell1_02785), lysA_2 (PMF13cell1_04839).
* L-Fucose <=> L-Fuculose (R03163, EC 5.3.1.25, 5.3.1.3). Catalysed by L-fucose/D-arabinose isomerase: fucI (PMF13cell1_02382).
* L-Fuculose 1-phosphate <=> (S)-Lactaldehyde + Glycerone phosphate. L-Fuculose 1-phosphate <=> Glycerone phosphate + (S)-Lactaldehyde (R02262, EC 4.1.2.17). Catalysed by L-fuculose-phosphate aldolase: fucA (PMF13cell1_02384).
* D-Fructose <=> D-Fructose 1-phosphate. Protein N(pi)-phospho-L-histidine + D-Fructose <=> Protein histidine + D-Fructose 1-phosphate (R03232, EC 2.7.1.202). Catalysed by fructose PTS system EIIBC or EIIC component: fruA (PMF13cell1_01192).
* D-Allose <=> D-Allose 6-phosphate. ATP + D-Allose <=> ADP + D-Allose 6-phosphate (R03576, EC 2.7.1.55). Catalysed by allose kinase: alsK (PMF13cell1_01619).
* D-Allose 6-phosphate <=> D-Allulose 6-phosphate (R09030, EC 5.3.1.6). Catalysed by ribose 5-phosphate isomerase B: ywlF_1, ywlF_2, ywlF_3.
* 2-Aminoethylphosphonate <=> Phosphonoacetaldehyde. 2-Aminoethylphosphonate + Pyruvate <=> Phosphonoacetaldehyde + L-Alanine (R04152, EC 2.6.1.37). Catalysed by 2-aminoethylphosphonate-pyruvate transaminase: phnW (PMF13cell1_01420).
* O-Phospho-L-serine <=> 3-Phosphonooxypyruvate. O-Phospho-L-serine + 2-Oxoglutarate <=> 3-Phosphonooxypyruvate + L-Glutamate (R04173, EC 2.6.1.52). Catalysed by phosphoserine aminotransferase: serC (PMF13cell1_04617).
* 2,3,4,5-Tetrahydrodipicolinate <=> (2S,4S)-4-Hydroxy-2,3,4,5-tetrahydrodipicolinate. 2,3,4,5-Tetrahydrodipicolinate + NAD+ + H2O <=> (2S,4S)-4-Hydroxy-2,3,4,5-tetrahydrodipicolinate + NADH + H+ (R04198, EC 1.17.1.8). Catalysed by 4-hydroxy-tetrahydrodipicolinate reductase: dapB (PMF13cell1_00922).
* 2,3,4,5-Tetrahydrodipicolinate <=> (2S,4S)-4-Hydroxy-2,3,4,5-tetrahydrodipicolinate. 2,3,4,5-Tetrahydrodipicolinate + NADP+ + H2O <=> (2S,4S)-4-Hydroxy-2,3,4,5-tetrahydrodipicolinate + NADPH + H+ (R04199, EC 1.17.1.8). Catalysed by 4-hydroxy-tetrahydrodipicolinate reductase: dapB.
* N-Succinyl-LL-2,6-diaminoheptanedioate <=> N-Succinyl-2-L-amino-6-oxoheptanedioate. N-Succinyl-LL-2,6-diaminoheptanedioate + 2-Oxoglutarate <=> N-Succinyl-2-L-amino-6-oxoheptanedioate + L-Glutamate (R04475, EC 2.6.1.17). Catalysed by acetylornithine/N-succinyldiaminopimelate aminotransferase: argD (PMF13cell1_02456).
* Chloroacetaldehyde <=> Chloroacetic acid. Chloroacetaldehyde + NAD+ + H2O <=> Chloroacetic acid + NADH + H+ (R05286, EC 1.2.1.3). Catalysed by aldehyde dehydrogenase (NAD+): mdlD.
* Chloroacetic acid <=> Glycolate. Chloroacetic acid + H2O <=> Glycolate + Hydrochloric acid (R05287, EC 3.8.1.2). Catalysed by 2-haloacid dehalogenase: yfnB (PMF13cell1_03764).
* trans-3-Chloro-2-propene-1-ol <=> trans-3-Chloroallyl aldehyde. trans-3-Chloro-2-propene-1-ol + NAD+ <=> trans-3-Chloroallyl aldehyde + NADH + H+ (R05233, EC 1.1.1.1). Catalysed by acetaldehyde dehydrogenase / alcohol dehydrogenase: adhE_1.
* trans-3-Chloroallyl aldehyde <=> trans-3-Chloroacrylic acid. trans-3-Chloroallyl aldehyde + H2O <=> trans-3-Chloroacrylic acid + 2 H+ (R05237, EC 1.2.1.3). Catalysed by aldehyde dehydrogenase (NAD+): mdlD.
* cis-3-Chloro-2-propene-1-ol <=> cis-3-Chloroallyl aldehyde. cis-3-Chloro-2-propene-1-ol + NAD+ <=> cis-3-Chloroallyl aldehyde + NADH + H+ (R05234, EC 1.1.1.1). Catalysed by acetaldehyde dehydrogenase / alcohol dehydrogenase: adhE_1.
* cis-3-Chloroallyl aldehyde <=> cis-3-Chloroacrylic acid. cis-3-Chloroallyl aldehyde + H2O <=> cis-3-Chloroacrylic acid + 2 H+ (R05238, EC 1.2.1.3). Catalysed by aldehyde dehydrogenase (NAD+): mdlD.
* Phenylpropanoate <=> trans-Cinnamate. Phenylpropanoate + NAD+ <=> trans-Cinnamate + NADH + H+ (R02252, EC 1.3.1.31). Catalysed by 2-enoate reductase: fldZ_1 (PMF13cell1_00189), fldZ_2 (PMF13cell1_03596), fldZ_3 (PMF13cell1_04705).
* D-Mannonate <=> 2-Dehydro-3-deoxy-D-gluconate. D-Mannonate <=> 2-Dehydro-3-deoxy-D-gluconate + H2O (R05606, EC 4.2.1.8). Catalysed by mannonate dehydratase: uxuA (PMF13cell1_01734).
* 1-Hydroxymethylnaphthalene <=> 1-Naphthaldehyde. 1-Hydroxymethylnaphthalene + NAD+ <=> 1-Naphthaldehyde + NADH + H+ (R06917, EC 1.1.1.1). Catalysed by acetaldehyde dehydrogenase / alcohol dehydrogenase: adhE_1.
* (2-Naphthyl)methanol <=> 2-Naphthaldehyde. (2-Naphthyl)methanol + NAD+ <=> 2-Naphthaldehyde + NADH + H+ (R06927, EC 1.1.1.1). Catalysed by acetaldehyde dehydrogenase / alcohol dehydrogenase: adhE_1.
* 2-Phenylacetamide <=> Phenylacetic acid. 2-Phenylacetamide + H2O <=> Phenylacetic acid + Ammonia (R02540, EC 3.5.1.4). Catalysed by amidase: fmdA.
* Benzamide <=> Benzoate. Benzamide + H2O <=> Benzoate + Ammonia (R05590, EC 3.5.1.4). Catalysed by amidase: fmdA.
* 2,4-Diamino-6-nitrotoluene <=> 2,4-Diamino-6-hydroxylaminotoluene (R08034, EC 1.2.7.1, 1.2.7.4). Catalysed by pyruvate ferredoxin oxidoreductase alpha subunit: porA; pyruvate ferredoxin oxidoreductase gamma subunit: porC_1; anaerobic carbon-monoxide dehydrogenase iron sulfur subunit: ydhY_1, dmsB_1, dmsB_3; anaerobic carbon-monoxide dehydrogenase catalytic subunit: cooS1_1, cooS, cooS1_2.
* Gallate <=> 1,2,3-Trihydroxybenzene. Gallate <=> 1,2,3-Trihydroxybenzene + CO2 (R03247, EC 4.1.1.59). Catalysed by gallate decarboxylase subunit C: bsdC (PMF13cell1_02952).
* 1D-chiro-Inositol <=> 1-Keto-D-chiro-inositol. 1D-chiro-Inositol + NAD+ <=> 1-Keto-D-chiro-inositol + NADH + H+ (R09951, EC 1.1.1.369). Catalysed by myo-inositol 2-dehydrogenase / D-chiro-inositol 1-dehydrogenase: iolG_2, idhA_1, iolG_3.
* 1-Keto-D-chiro-inositol <=> 2,4,6/3,5-Pentahydroxycyclohexanone (R09952, EC 5.3.99.11). Catalysed by 2-keto-myo-inositol isomerase: iolI_1 (PMF13cell1_05203).

[Other genes on the map]
* kduI (PMF13cell1_00848): 4-deoxy-L-threo-5-hexosulose-uronate ketol-isomerase [K01815; EC 5.3.1.17]
* fucU (PMF13cell1_02385): L-fucose mutarotase [K02431; EC 5.1.3.29]

[Modules complete in this genome]
* Pentose phosphate pathway (Pentose phosphate cycle) (M00004)
* Pentose phosphate pathway, oxidative phase, glucose-6P => ribulose-5P (M00006)
* Pentose phosphate pathway, non-oxidative phase, fructose-6P => ribose-5P (M00007)
* Galacturonate degradation, bacteria, galacturonate => pyruvate + glyceraldehyde-3P (M00631)
* Phosphate acetyltransferase-acetate kinase pathway, acetyl-CoA => acetate (M00579)
